# Tyrosine metabolism - Clavibacter michiganensis subsp. insidiosus
KEGG pathway cmh00350
Organism: Clavibacter michiganensis subsp. insidiosus (Prokaryotes > Bacteria > Actinomycetota > Clavibacter)
Projected from a reference pathway through KEGG orthologs, so not all of it need apply to this organism.
Class: Metabolism > Amino acid metabolism

## Reactions
- L-Tyrosine <=> 3-(4-Hydroxyphenyl)pyruvate. L-Tyrosine + 2-Oxoglutarate <=> 3-(4-Hydroxyphenyl)pyruvate + L-Glutamate (R00734, EC 2.6.1.1, 2.6.1.9). Catalysed by aspartate aminotransferase: VO01_14350; histidinol-phosphate aminotransferase: VO01_06680, VO01_15175.
- Succinate semialdehyde => Succinate. Succinate semialdehyde + NAD+ + H2O <=> Succinate + NADH + H+ (R00713, EC 1.2.1.16). Catalysed by succinate-semialdehyde dehydrogenase / glutarate-semialdehyde dehydrogenase: VO01_00710, VO01_11600.
- Succinate semialdehyde => Succinate. Succinate semialdehyde + NADP+ + H2O <=> Succinate + NADPH + H+ (R00714, EC 1.2.1.16, 1.2.1.79). Catalysed by succinate-semialdehyde dehydrogenase / glutarate-semialdehyde dehydrogenase: VO01_00710, VO01_11600.
- 3,4-Dihydroxyphenylethyleneglycol <=> 3,4-Dihydroxymandelaldehyde. 3,4-Dihydroxyphenylethyleneglycol + NAD+ <=> 3,4-Dihydroxymandelaldehyde + NADH + H+ (R04880, EC 1.1.1.1). Catalysed by alcohol dehydrogenase, propanol-preferring: VO01_05225, VO01_09880.
